A KEGG organism pathway
Organism: Arthrobacter sp. PAMC25564 (Prokaryotes > Bacteria > Actinomycetota > Arthrobacter) (part 2 of 3)
Projected from a reference pathway through KEGG orthologs, so not all of it need apply to this organism.

## Reaction sequence 16
Step 5: Maltodextrin <=> 1-alpha-D-[(1->4)-alpha-D-Glucosyl](n-1)-alpha-D-glucopyranoside (R01824, EC 5.4.99.15). Catalysed by (1->4)-alpha-D-glucan 1-alpha-D-glucosylmutase: treY (E5206_07340).
Step 6: 1-alpha-D-[(1->4)-alpha-D-Glucosyl](n-1)-alpha-D-glucopyranoside <=> alpha,alpha-Trehalose. 1-alpha-D-[(1->4)-alpha-D-Glucosyl](n-1)-alpha-D-glucopyranoside + H2O <=> alpha,alpha-Trehalose + Maltodextrin (R11256, EC 3.2.1.141). Catalysed by maltooligosyltrehalose trehalohydrolase: treZ (E5206_07345).

## Reaction sequence 17 (genes listed for only part of it)
Step 1: Ammonia <=> L-Glutamine. ATP + L-Glutamate + Ammonia <=> ADP + Orthophosphate + L-Glutamine (R00253, EC 6.3.1.2). Catalysed by glutamine synthetase: E5206_12440, glnA (E5206_15445), glnA (E5206_15480).
Step 2: L-Glutamine <=> Carbamoyl phosphate. 2 ATP + L-Glutamine + HCO3- + H2O <=> 2 ADP + Orthophosphate + L-Glutamate + Carbamoyl phosphate (R00575, EC 6.3.5.5). Catalysed by carbamoyl-phosphate synthase large subunit: carB (E5206_11890); carbamoyl-phosphate synthase small subunit: carA (E5206_11885).
Step 3: Carbamoyl phosphate <=> L-Citrulline. Carbamoyl phosphate + L-Ornithine <=> Orthophosphate + L-Citrulline (R01398, EC 2.1.3.3). Catalysed by ornithine carbamoyltransferase: argF (E5206_15945).
Step 4: L-Citrulline <=> N-(L-Arginino)succinate. ATP + L-Citrulline + L-Aspartate <=> AMP + Diphosphate + N-(L-Arginino)succinate (R01954, EC 6.3.4.5). Catalysed by argininosuccinate synthase: E5206_15935.
Step 5: N-(L-Arginino)succinate <=> L-Arginine. N-(L-Arginino)succinate <=> Fumarate + L-Arginine (R01086, EC 4.3.2.1). Catalysed by argininosuccinate lyase: argH (E5206_15930).
Step 6: L-Arginine <=> CO2 + Ammonia. Reaction R13308. No gene is listed for this step.

## Reaction sequence 18 (genes listed for only part of it)
Step 1: L-Valine <=> 3-Methyl-2-oxobutanoic acid. Reaction R01214 (E5206_09680), as in step 5 of reaction sequence 1.
Step 2: 3-Methyl-2-oxobutanoic acid <=> 2-Dehydropantoate. 5,10-Methylenetetrahydrofolate + 3-Methyl-2-oxobutanoic acid + H2O <=> Tetrahydrofolate + 2-Dehydropantoate (R01226, EC 2.1.2.11). Catalysed by 3-methyl-2-oxobutanoate hydroxymethyltransferase: panB (E5206_15485).
Step 3: 2-Dehydropantoate <=> (R)-Pantoate. Reaction R02472. No gene is listed for this step.
Step 4: New starting compound: L-Aspartate <=> beta-Alanine. L-Aspartate <=> beta-Alanine + CO2 (R00489, EC 4.1.1.11, 4.1.1.15). Catalysed by aspartate 1-decarboxylase: E5206_04280; glutamate decarboxylase: E5206_13560.
Step 5: (R)-Pantoate + beta-Alanine <=> Pantothenate. ATP + (R)-Pantoate + beta-Alanine <=> AMP + Diphosphate + Pantothenate (R02473, EC 6.3.2.1). Catalysed by pantoate--beta-alanine ligase: E5206_02125.

## Reaction sequence 19
Step 1: Dimethylallyl diphosphate + Isopentenyl diphosphate <=> Geranyl diphosphate. Dimethylallyl diphosphate + Isopentenyl diphosphate <=> Diphosphate + Geranyl diphosphate (R01658, EC 2.5.1.1). Catalysed by geranylgeranyl diphosphate synthase, type I: E5206_15645.
Step 2: Geranyl diphosphate + Isopentenyl diphosphate <=> trans,trans-Farnesyl diphosphate. Geranyl diphosphate + Isopentenyl diphosphate <=> Diphosphate + trans,trans-Farnesyl diphosphate (R02003, EC 2.5.1.10). Catalysed by geranylgeranyl diphosphate synthase, type I: E5206_15645.
Step 3: trans,trans-Farnesyl diphosphate + Isopentenyl diphosphate <=> Geranylgeranyl diphosphate. trans,trans-Farnesyl diphosphate + Isopentenyl diphosphate <=> Diphosphate + Geranylgeranyl diphosphate (R02061, EC 2.5.1.29). Catalysed by geranylgeranyl diphosphate synthase, type I: E5206_15645.

## Reaction sequence 20 (genes listed for only part of it)
Step 1: L-Glutamate + L-Cysteine => gamma-L-Glutamyl-L-cysteine. ATP + L-Glutamate + L-Cysteine <=> ADP + Orthophosphate + gamma-L-Glutamyl-L-cysteine (R00894, EC 6.3.2.2). Catalysed by glutamate---cysteine ligase: egtA (E5206_18090).
Step 2: New starting compound: L-Histidine => Hercynine. L-Histidine + 3 S-Adenosyl-L-methionine + H+ <=> Hercynine + 3 S-Adenosyl-L-homocysteine (R01169, EC 2.1.1.44). Catalysed by L-histidine Nalpha-methyltransferase: egtD (E5206_18075).
Step 3: gamma-L-Glutamyl-L-cysteine + Hercynine => gamma-L-Glutamyl-S-(hercyn-2-yl)-L-cysteine S-oxide. Hercynine + gamma-L-Glutamyl-L-cysteine + Oxygen <=> gamma-L-Glutamyl-S-(hercyn-2-yl)-L-cysteine S-oxide + H2O (R11013, EC 1.14.99.50). Catalysed by gamma-glutamyl hercynylcysteine S-oxide synthase: E5206_18085.
Step 4: gamma-L-Glutamyl-S-(hercyn-2-yl)-L-cysteine S-oxide => S-(Hercyn-2-yl)-L-cysteine S-oxide. gamma-L-Glutamyl-S-(hercyn-2-yl)-L-cysteine S-oxide + H2O <=> S-(Hercyn-2-yl)-L-cysteine S-oxide + L-Glutamate (R11021, EC 3.5.1.118). Catalysed by gamma-glutamyl hercynylcysteine S-oxide hydrolase: egtC (E5206_18080).
Step 5: S-(Hercyn-2-yl)-L-cysteine S-oxide => Ergothioneine. Reaction R11023. No gene is listed for this step.

## Further reactions
* 7,9,12-Octaketide intermediate 2 <=> 7,9,12-Octaketide intermediate 3. 7,9,12-Octaketide intermediate 2 <=> 7,9,12-Octaketide intermediate 3 + 2 H2O (R09265, EC 4.2.1.-). Catalysed by aromatase: E5206_02540.
* OPC8-CoA <=> trans-2-Enoyl-OPC8-CoA. OPC8-CoA + FAD <=> trans-2-Enoyl-OPC8-CoA + FADH2 (R07888, EC 1.3.3.6). Catalysed by acyl-CoA oxidase: E5206_12820.
* 3-Oxo-OPC8-CoA <=> OPC6-CoA. OPC6-CoA + Acetyl-CoA <=> CoA + 3-Oxo-OPC8-CoA (R07891, EC 2.3.1.16). Catalysed by acetyl-CoA acyltransferase: E5206_14420, E5206_14375, E5206_15205.
* OPC6-CoA <=> trans-2-Enoyl-OPC6-CoA. OPC6-CoA + FAD <=> trans-2-Enoyl-OPC6-CoA + FADH2 (R07892, EC 1.3.3.6). Catalysed by acyl-CoA oxidase: E5206_12820.
* 3-Oxo-OPC6-CoA <=> OPC4-CoA. OPC4-CoA + Acetyl-CoA <=> CoA + 3-Oxo-OPC6-CoA (R07895, EC 2.3.1.16). Catalysed by acetyl-CoA acyltransferase: E5206_14420, E5206_14375, E5206_15205.
* OPC4-CoA <=> trans-2-Enoyl-OPC4-CoA. OPC4-CoA + FAD <=> trans-2-Enoyl-OPC4-CoA + FADH2 (R07896, EC 1.3.3.6). Catalysed by acyl-CoA oxidase: E5206_12820.
* 3-Oxo-OPC4-CoA <=> (+)-7-Isojasmonic acid CoA. (+)-7-Isojasmonic acid CoA + Acetyl-CoA <=> CoA + 3-Oxo-OPC4-CoA (R07899, EC 2.3.1.16). Catalysed by acetyl-CoA acyltransferase: E5206_14420, E5206_14375, E5206_15205.
* Acetyl-CoA <=> Acetoacetyl-CoA. 2 Acetyl-CoA <=> CoA + Acetoacetyl-CoA (R00238, EC 2.3.1.16, 2.3.1.9). Catalysed by acetyl-CoA C-acetyltransferase: E5206_01150, E5206_04655, E5206_07000, E5206_12810, E5206_12985, E5206_14420, E5206_17495; acetyl-CoA acyltransferase: E5206_14420, E5206_14375, E5206_15205.
* 2-Phosphoglycolate <=> Glycolate. 2-Phosphoglycolate + H2O <=> Glycolate + Orthophosphate (R01334, EC 3.1.3.18). Catalysed by phosphoglycolate phosphatase: E5206_13140.
* Glycolate + Oxygen <=> Glyoxylate + Hydrogen peroxide (R00475, EC 1.1.3.15). Catalysed by glycolate dehydrogenase FAD-linked subunit: E5206_19020.
* Hydrogen peroxide <=> Oxygen. 2 Hydrogen peroxide <=> Oxygen + 2 H2O (R00009, EC 1.11.1.6). Catalysed by catalase: E5206_06525.
* Glyoxylate + L-Glutamate <=> 2-Oxoglutarate + Glycine. Glycine + 2-Oxoglutarate <=> Glyoxylate + L-Glutamate (R00372, EC 2.6.1.-). Catalysed by 2-aminoadipate transaminase: E5206_03740.
* Glycine <=> L-Serine. 5,10-Methylenetetrahydrofolate + Glycine + H2O <=> Tetrahydrofolate + L-Serine (R00945, EC 2.1.2.1). Catalysed by glycine hydroxymethyltransferase: E5206_02650, E5206_04465, E5206_09870, E5206_17695, E5206_18925.
* Glycine <=> Ammonia. Glycine + Tetrahydrofolate + NAD+ <=> 5,10-Methylenetetrahydrofolate + Ammonia + CO2 + NADH + H+ (R01221, EC 1.4.1.27). Catalysed by glycine cleavage system P protein (glycine dehydrogenase): gcvP (E5206_02635), gcvP (E5206_18940); dihydrolipoyl dehydrogenase: lpdA (E5206_15390); glycine cleavage system T protein (aminomethyltransferase): gcvT (E5206_02640), gcvT (E5206_18935); glycine cleavage system H protein: gcvH (E5206_02645), gcvH (E5206_15725), gcvH (E5206_18930).
* 2-Methoxy-6-all-trans-polyprenyl-1,4-benzoquinol <=> 5-Methoxy-2-methyl-3-(all-trans-polyprenyl)benzene-1,4-diol. S-Adenosyl-L-methionine + 2-Methoxy-6-all-trans-polyprenyl-1,4-benzoquinol <=> S-Adenosyl-L-homocysteine + 5-Methoxy-2-methyl-3-(all-trans-polyprenyl)benzene-1,4-diol (R09737, EC 2.1.1.201). Catalysed by demethylmenaquinone methyltransferase / 2-methoxy-6-polyprenyl-1,4-benzoquinol methylase: E5206_06340.
* D-Fructose 6-phosphate <=> D-Mannose 6-phosphate. D-Mannose 6-phosphate <=> D-Fructose 6-phosphate (R00772, EC 5.3.1.8). Catalysed by mannose-6-phosphate isomerase: manA (E5206_17370).
* D-Mannose 6-phosphate <=> D-Mannose 1-phosphate (R01818, EC 5.4.2.8). Catalysed by phosphomannomutase: E5206_00270, E5206_17070.
* D-Mannose 1-phosphate <=> GDP-mannose. GTP + D-Mannose 1-phosphate <=> Diphosphate + GDP-mannose (R00885, EC 2.7.7.13). Catalysed by mannose-1-phosphate guanylyltransferase: E5206_17635.
* Anthraniloyl-CoA <=> 2-Methylquinolin-4-ol. Anthraniloyl-CoA + 2 Malonyl-CoA <=> 2-Methylquinolin-4-ol + 3 CO2 + 3 CoA (R12049, EC 2.3.1.-). Catalysed by acyl carrier protein: E5206_01035, E5206_10220.
* Indoleglycerol phosphate <=> Indole. Indoleglycerol phosphate <=> Indole + D-Glyceraldehyde 3-phosphate (R02340, EC 4.2.1.20). Catalysed by tryptophan synthase alpha chain: E5206_14995; tryptophan synthase beta chain: trpB.
* L-Methionine <=> S-Adenosyl-L-methionine. Orthophosphate + Diphosphate + S-Adenosyl-L-methionine <=> ATP + L-Methionine + H2O (R00177, EC 2.5.1.6). Catalysed by S-adenosylmethionine synthetase: E5206_11920.
* 2-Hydroxy-7-methoxy-5-methyl-1-naphthoate <=> 2-Hydroxy-7-methoxy-5-methyl-1-naphthoyl-CoA. ATP + 2-Hydroxy-7-methoxy-5-methyl-1-naphthoate + CoA <=> AMP + Diphosphate + 2-Hydroxy-7-methoxy-5-methyl-1-naphthoyl-CoA (R10771, EC 6.2.1.43). Catalysed by 2-hydroxy-7-methoxy-5-methyl-1-naphthoate---CoA ligase: E5206_14865.
* (S)-beta-Tyrosyl-[pcp] <=> (S)-3-Chloro-beta-tyrosyl-[pcp]. (S)-beta-Tyrosyl-[pcp] + FADH2 + Cl- + Oxygen + H+ <=> (S)-3-Chloro-beta-tyrosyl-[pcp] + FAD + 2 H2O (R11368, EC 1.14.19.-). Catalysed by flavin reductase: E5206_09075.
* Prephenate <=> Phenylpyruvate. Prephenate <=> Phenylpyruvate + H2O + CO2 (R01373, EC 4.2.1.51). Catalysed by prephenate dehydratase: pheA (E5206_02225).
* Phenylpyruvate <=> L-Phenylalanine. L-Phenylalanine + 2-Oxoglutarate <=> Phenylpyruvate + L-Glutamate (R00694, EC 2.6.1.1, 2.6.1.9). Catalysed by aspartate aminotransferase: E5206_06950, E5206_16405; histidinol-phosphate aminotransferase: E5206_03695, E5206_16175; aspartate aminotransferase: E5206_06270.
* (R)-2-Aza-beta-tyrosyl-[pcp] <=> (R)-2-Aza-3-chloro-beta-tyrosyl-[pcp]. (R)-2-Aza-beta-tyrosyl-[pcp] + FADH2 + Cl- + Oxygen + H+ <=> (R)-2-Aza-3-chloro-beta-tyrosyl-[pcp] + FAD + 2 H2O (R11393, EC 1.14.19.-). Catalysed by flavin reductase: E5206_09075.
* L-Arogenate <=> L-Phenylalanine. L-Arogenate <=> L-Phenylalanine + H2O + CO2 (R00691, EC 4.2.1.51). Catalysed by prephenate dehydratase: pheA.
* 3-Dehydroshikimate <=> 3,4-Dihydroxybenzoate. 3-Dehydroshikimate <=> 3,4-Dihydroxybenzoate + H2O (R01627, EC 4.2.1.118). Catalysed by 3-dehydroshikimate dehydratase: E5206_03530.
* trans,trans-Farnesyl diphosphate <=> di-trans,poly-cis-Undecaprenyl diphosphate. trans,trans-Farnesyl diphosphate + 8 Isopentenyl diphosphate <=> di-trans,poly-cis-Undecaprenyl diphosphate + 8 Diphosphate (R06447, EC 2.5.1.31). Catalysed by undecaprenyl diphosphate synthase: E5206_12095.
* Acyl-carrier protein + Malonyl-CoA <=> Malonyl-[acyl-carrier protein]. Malonyl-CoA + Acyl-carrier protein <=> CoA + Malonyl-[acyl-carrier protein] (R01626, EC 2.3.1.39). Catalysed by [acyl-carrier-protein] S-malonyltransferase: E5206_10230.
* Acetyl-CoA <=> Malonyl-CoA. ATP + Acetyl-CoA + HCO3- <=> ADP + Orthophosphate + Malonyl-CoA (R00742, EC 6.4.1.2). Catalysed by acetyl-CoA carboxylase, biotin carboxylase subunit: E5206_12220; acetyl-CoA carboxylase biotin carboxyl carrier protein: E5206_12225; acetyl-CoA/propionyl-CoA/long-chain acyl-CoA carboxylase, biotin carboxylase, biotin carboxyl carrier protein: E5206_02610, E5206_16985.
* Acetaldehyde <=> Acetate. Acetaldehyde + NAD+ + H2O <=> Acetate + NADH + H+ (R00710, EC 1.2.1.3). Catalysed by aldehyde dehydrogenase (NAD+): E5206_02555, E5206_10720, E5206_12420.
* Acetate <=> Acetyl-CoA. ATP + Acetate + CoA <=> AMP + Diphosphate + Acetyl-CoA (R00235, EC 6.2.1.1). Catalysed by acetyl-CoA synthetase: acs (E5206_00925), acsA (E5206_01015), E5206_01240, acs (E5206_05605).
* Propanoyl-CoA + Acetyl-CoA <=> 2-Methylacetoacetyl-CoA. Propanoyl-CoA + Acetyl-CoA <=> CoA + 2-Methylacetoacetyl-CoA (R00927, EC 2.3.1.16). Catalysed by acetyl-CoA acyltransferase: E5206_14420, E5206_14375, E5206_15205.
* cis-beta-D-Glucosyl-2-hydroxycinnamate <=> cis-2-Hydroxycinnamate. cis-beta-D-Glucosyl-2-hydroxycinnamate + H2O <=> cis-2-Hydroxycinnamate + D-Glucose (R04998, EC 3.2.1.21). Catalysed by beta-glucosidase: E5206_05475, E5206_07040.
* Acetaldehyde <=> Acetate. Acetaldehyde + NADP+ + H2O <=> Acetate + NADPH + H+ (R00711, EC 1.2.1.-). Catalysed by aldehyde dehydrogenase: E5206_06500.
* Malonyl-CoA <=> Dodecanoyl-[acyl-carrier protein]. Malonyl-CoA + Acetyl-CoA <=> Dodecanoyl-[acyl-carrier protein] (R11671). Catalysed by 3-oxoacyl-[acyl-carrier protein] reductase: E5206_04005, E5206_12805, E5206_12945; [acyl-carrier-protein] S-malonyltransferase: E5206_10230.
* L-Aspartate <=> Oxaloacetate. L-Aspartate + 2-Oxoglutarate <=> Oxaloacetate + L-Glutamate (R00355, EC 2.6.1.1). Catalysed by aspartate aminotransferase: E5206_06950, E5206_16405; aspartate aminotransferase: E5206_06270.
* Phosphoenolpyruvate + Glycerone <=> Pyruvate + Glycerone phosphate (R01012, EC 2.7.1.121). Catalysed by phosphoenolpyruvate---glycerone phosphotransferase subunit DhaK: dhaK (E5206_02080).
* Pyruvate <=> Phosphoenolpyruvate. ATP + Pyruvate + H2O <=> AMP + Phosphoenolpyruvate + Orthophosphate (R00199, EC 2.7.9.2). Catalysed by pyruvate, water dikinase: ppsA (E5206_00455), ppsA (E5206_01585), E5206_02580, E5206_02585, E5206_12200, E5206_12205.
* Pyruvate <=> Phosphoenolpyruvate. ATP + Pyruvate <=> ADP + Phosphoenolpyruvate (R00200, EC 2.7.1.40). Catalysed by pyruvate kinase: pyk (E5206_14975).
* Pyruvate <=> Acetyl-CoA. Pyruvate + CoA + NAD+ <=> Acetyl-CoA + CO2 + NADH + H+ (R00209, EC 1.2.1.104). Catalysed by pyruvate dehydrogenase E1 component subunit alpha: pdhA (E5206_01020), pdhA (E5206_17005); pyruvate dehydrogenase E1 component subunit beta: E5206_01025, E5206_17000; pyruvate dehydrogenase E1 component: aceE (E5206_10240); dihydrolipoyl dehydrogenase: lpdA; pyruvate dehydrogenase E2 component (dihydrolipoyllysine-residue acetyltransferase): E5206_01030, sucB (E5206_15395), E5206_16995.
* Oxaloacetate <=> Phosphoenolpyruvate. GTP + Oxaloacetate <=> GDP + Phosphoenolpyruvate + CO2 (R00431, EC 4.1.1.32). Catalysed by phosphoenolpyruvate carboxykinase (GTP): E5206_00290.
* Oxaloacetate <=> Phosphoenolpyruvate. ITP + Oxaloacetate <=> IDP + Phosphoenolpyruvate + CO2 (R00726, EC 4.1.1.32). Catalysed by phosphoenolpyruvate carboxykinase (GTP): E5206_00290.
* Dopamine <=> 3,4-Dihydroxyphenylacetaldehyde. Dopamine + H2O + Oxygen <=> 3,4-Dihydroxyphenylacetaldehyde + Ammonia + Hydrogen peroxide (R04300, EC 1.4.3.21). Catalysed by primary-amine oxidase: E5206_13635.
* L-Tyrosine <=> 3-(4-Hydroxyphenyl)pyruvate. L-Tyrosine + 2-Oxoglutarate <=> 3-(4-Hydroxyphenyl)pyruvate + L-Glutamate (R00734, EC 2.6.1.1, 2.6.1.9). Catalysed by aspartate aminotransferase: E5206_06950, E5206_16405; histidinol-phosphate aminotransferase: E5206_03695, E5206_16175; aspartate aminotransferase: E5206_06270.
* Isopentenyl diphosphate + Geranyl diphosphate <=> 2-cis,6-trans-Farnesyl diphosphate. Geranyl diphosphate + Isopentenyl diphosphate <=> 2-cis,6-trans-Farnesyl diphosphate + Diphosphate (R08528, EC 2.5.1.68). Catalysed by short-chain Z-isoprenyl diphosphate synthase: E5206_17435.
* Dimethylallyl diphosphate <=> tRNA containing 6-isopentenyladenosine. Dimethylallyl diphosphate + tRNA adenine <=> Diphosphate + tRNA containing 6-isopentenyladenosine (R01122, EC 2.5.1.75). Catalysed by tRNA dimethylallyltransferase: miaA (E5206_16210).
* Dimethylallyl diphosphate <=> 1-Hydroxy-2-methyl-2-butenyl 4-diphosphate. Dimethylallyl diphosphate + 2 Oxidized ferredoxin + H2O <=> 1-Hydroxy-2-methyl-2-butenyl 4-diphosphate + 2 Reduced ferredoxin + 2 H+ (R08210, EC 1.17.7.4). Catalysed by 4-hydroxy-3-methylbut-2-en-1-yl diphosphate reductase: E5206_07710.
* Menaquinone <=> Menaquinol. Menaquinone + H+ + NADH <=> Menaquinol + NAD+ (R02964, EC 1.6.5.2). Catalysed by NAD(P)H dehydrogenase (quinone): E5206_04025, E5206_13615.
* Isochorismate <=> Salicylate. Isochorismate <=> Salicylate + Pyruvate (R06602, EC 4.2.99.21). Catalysed by isochorismate pyruvate lyase: E5206_11630.
* Phylloquinol <=> Phylloquinone. Phylloquinone + NADH + H+ <=> Phylloquinol + NAD+ (R03816, EC 1.6.5.2). Catalysed by NAD(P)H dehydrogenase (quinone): E5206_04025, E5206_13615.
* Diacetyl <=> (S)-Acetoin. Diacetyl + NADH + H+ <=> (S)-Acetoin + NAD+ (R09078, EC 1.1.1.304). Catalysed by meso-butanediol dehydrogenase / (S,S)-butanediol dehydrogenase / diacetyl reductase: E5206_14755.
* L-Valine <=> 3-Methyl-2-oxobutanoic acid. L-Valine + Pyruvate <=> 3-Methyl-2-oxobutanoic acid + L-Alanine (R01215, EC 2.6.1.66). Catalysed by alanine-synthesizing transaminase: E5206_07685.
* 2-Oxoglutarate <=> Succinyl-CoA. 2-Oxoglutarate + CoA + NAD+ <=> Succinyl-CoA + CO2 + NADH + H+ (R08549, EC 1.2.1.105). Catalysed by dihydrolipoyl dehydrogenase: lpdA; multifunctional 2-oxoglutarate metabolism enzyme: E5206_08665.
* L-Glutamate <=> 2-Oxoglutarate. 2 L-Glutamate + NADP+ <=> L-Glutamine + 2-Oxoglutarate + NADPH + H+ (R00114, EC 1.4.1.13). Catalysed by glutamate synthase (NADPH) large chain: gltB (E5206_14985); glutamate synthase (NADPH) small chain: E5206_14980.
* L-Glutamate <=> L-Glutamyl 5-phosphate. ATP + L-Glutamate <=> ADP + L-Glutamyl 5-phosphate (R00239, EC 2.7.2.11). Catalysed by glutamate 5-kinase: E5206_10615.
* L-Glutamate <=> N-Acetyl-L-glutamate. Acetyl-CoA + L-Glutamate <=> CoA + N-Acetyl-L-glutamate (R00259, EC 2.3.1.1). Catalysed by amino-acid N-acetyltransferase: E5206_02085; glutamate N-acetyltransferase / amino-acid N-acetyltransferase: argJ (E5206_15960).
* N-Acetyl-L-glutamate <=> N-Acetyl-L-glutamate 5-phosphate. ATP + N-Acetyl-L-glutamate <=> ADP + N-Acetyl-L-glutamate 5-phosphate (R02649, EC 2.7.2.8). Catalysed by acetylglutamate kinase: argB (E5206_15955).
* Uroporphyrinogen I <=> Coproporphyrinogen I. Uroporphyrinogen I <=> Coproporphyrinogen I + 4 CO2 (R04972, EC 4.1.1.37). Catalysed by uroporphyrinogen decarboxylase: hemE.
* Coproporphyrinogen III <=> Coproporphyrin III. Coproporphyrinogen III + 3 Oxygen <=> Coproporphyrin III + 3 Hydrogen peroxide (R04178, EC 1.3.3.15). Catalysed by protoporphyrinogen/coproporphyrinogen III oxidase: hemG.
* Protoporphyrin <=> Magnesium protoporphyrin. ATP + Protoporphyrin + Magnesium cation + H2O <=> ADP + Orthophosphate + Magnesium protoporphyrin + 2 H+ (R03877, EC 6.6.1.1). Catalysed by magnesium chelatase subunit I: E5206_04745.
* Heme <=> Heme O. Heme + H2O + trans,trans-Farnesyl diphosphate <=> Heme O + Diphosphate (R07411, EC 2.5.1.141). Catalysed by heme o synthase: E5206_13050.
* Heme O <=> Heme A. Heme O + H2O + 2 Acceptor <=> Heme A + 2 Reduced acceptor (R07412, EC 1.17.99.9). Catalysed by heme a synthase: E5206_13040.
* 3-Phospho-D-glycerate <=> 3-Phospho-D-glyceroyl phosphate. ATP + 3-Phospho-D-glycerate <=> ADP + 3-Phospho-D-glyceroyl phosphate (R01512, EC 2.7.2.3). Catalysed by phosphoglycerate kinase: E5206_13100.
* 3-Phospho-D-glycerate <=> 3-Phosphonooxypyruvate. 3-Phospho-D-glycerate + NAD+ <=> 3-Phosphonooxypyruvate + NADH + H+ (R01513, EC 1.1.1.95). Catalysed by D-3-phosphoglycerate dehydrogenase / 2-oxoglutarate reductase: E5206_09645.
* L-Serine <=> Pyruvate. L-Serine <=> Pyruvate + Ammonia (R00220, EC 4.3.1.17, 4.3.1.19). Catalysed by L-serine dehydratase: E5206_02655, E5206_04440, E5206_09895, E5206_18920; threonine dehydratase: E5206_17475.
* L-Serine <=> O-Phospho-L-serine. O-Phospho-L-serine + H2O <=> L-Serine + Orthophosphate (R00582, EC 3.1.3.3). Catalysed by phosphoserine phosphatase: serB (E5206_12930).
* O-Phospho-L-serine <=> 3-Phosphonooxypyruvate. O-Phospho-L-serine + 2-Oxoglutarate <=> 3-Phosphonooxypyruvate + L-Glutamate (R04173, EC 2.6.1.52). Catalysed by phosphoserine aminotransferase: E5206_18810.
* L-Serine <=> L-Cysteine. L-Serine + Hydrogen sulfide <=> L-Cysteine + H2O (R00891, EC 4.2.1.22). Catalysed by cystathionine beta-synthase: E5206_06675.
* L-Serine <=> L-Cystathionine. L-Serine + L-Homocysteine <=> L-Cystathionine + H2O (R01290, EC 4.2.1.22). Catalysed by cystathionine beta-synthase: E5206_06675.
* 2-(2'-Methylthio)ethylmalic acid <=> 3-(2'-Methylthio)ethylmalic acid (R08620, EC 4.2.1.170). Catalysed by 3-isopropylmalate/(R)-2-methylmalate dehydratase large subunit: leuC.
* 2-Oxo-5-methylthiopentanoic acid <=> Homomethionine. 2-Oxo-5-methylthiopentanoic acid + L-Amino acid <=> Homomethionine + 2-Oxo acid (R08622, EC 2.6.1.-). Catalysed by branched-chain amino acid aminotransferase: E5206_09680.
* L-Homocysteine <=> L-Methionine. 5-Methyltetrahydropteroyltri-L-glutamate + L-Homocysteine <=> Tetrahydropteroyltri-L-glutamate + L-Methionine (R04405, EC 2.1.1.14). Catalysed by 5-methyltetrahydropteroyltriglutamate--homocysteine methyltransferase: E5206_00965, metE (E5206_10685).
* D-Glycerate <=> 2-Phospho-D-glycerate. D-Glycerate + ATP <=> 2-Phospho-D-glycerate + ADP (R08572, EC 2.7.1.165). Catalysed by glycerate 2-kinase: E5206_02375.
* 2-Phospho-D-glycerate <=> Phosphoenolpyruvate. 2-Phospho-D-glycerate <=> Phosphoenolpyruvate + H2O (R00658, EC 4.2.1.11). Catalysed by enolase 1/2/3: E5206_17560.
* 2-Phospho-D-glycerate <=> 3-Phospho-D-glycerate (R01518, EC 5.4.2.11). Catalysed by 2,3-bisphosphoglycerate-dependent phosphoglycerate mutase: E5206_19135.
* Ammonia <=> L-Glutamine. L-Glutamine + H2O <=> L-Glutamate + Ammonia (R00256, EC 3.5.1.2, 6.3.5.5). Catalysed by glutaminase: E5206_02325; carbamoyl-phosphate synthase large subunit: carB; carbamoyl-phosphate synthase small subunit: carA; phosphoribosylformylglycinamidine synthase subunit PurQ / glutaminase: purQ (E5206_00875).
* L-Proline <=> (S)-1-Pyrroline-5-carboxylate. L-Proline + NAD+ <=> (S)-1-Pyrroline-5-carboxylate + NADH + H+ (R01248, EC 1.5.1.2). Catalysed by pyrroline-5-carboxylate reductase: E5206_05730.
* L-Proline <=> (S)-1-Pyrroline-5-carboxylate. L-Proline + NADP+ <=> (S)-1-Pyrroline-5-carboxylate + NADPH + H+ (R01251, EC 1.5.1.2). Catalysed by pyrroline-5-carboxylate reductase: E5206_05730.
* L-Proline <=> (S)-1-Pyrroline-5-carboxylate. L-Proline + Quinone <=> (S)-1-Pyrroline-5-carboxylate + Hydroquinone (R01253, EC 1.5.5.2). Catalysed by RHH-type transcriptional regulator, proline utilization regulon repressor / proline dehydrogenase / delta 1-pyrroline-5-carboxylate dehydrogenase: E5206_04295.
* ATP + Glycerol <=> ADP + sn-Glycerol 3-phosphate (R00847, EC 2.7.1.30). Catalysed by glycerol kinase: glpK (E5206_11960).
* Links sn-Glycerol 3-phosphate and Glycerol. sn-Glycerol 3-phosphate + H2O <=> Glycerol + Orthophosphate (R00841, EC 3.1.3.21). Catalysed by glycerol-1-phosphatase: E5206_15865.
* Links D-Glyceraldehyde and D-Glycerate. D-Glyceraldehyde + NAD+ + H2O <=> D-Glycerate + NADH + H+ (R01752, EC 1.2.1.3). Catalysed by aldehyde dehydrogenase (NAD+): E5206_02555, E5206_10720, E5206_12420.
* Phosphatidate <=> CDP-diacylglycerol. CTP + Phosphatidate <=> Diphosphate + CDP-diacylglycerol (R01799, EC 2.7.7.41). Catalysed by phosphatidate cytidylyltransferase: E5206_16630.
* Phosphatidate <=> 1-Acyl-sn-glycerol 3-phosphate. Phosphatidate + CoA <=> 1-Acyl-sn-glycerol 3-phosphate + Acyl-CoA (R02241, EC 2.3.1.51). Catalysed by 1-acyl-sn-glycerol-3-phosphate acyltransferase: E5206_13135, E5206_15670, E5206_15740.
* Phosphatidylcholine <=> 1,2-Diacyl-sn-glycerol. Phosphatidylcholine + H2O <=> 1,2-Diacyl-sn-glycerol + Choline phosphate (R01312, EC 3.1.4.3). Catalysed by phospholipase C: E5206_10940.
* 1,2-Diacyl-sn-glycerol <=> Phosphatidate. ATP + 1,2-Diacyl-sn-glycerol <=> ADP + Phosphatidate (R02240, EC 2.7.1.107). Catalysed by diacylglycerol kinase (ATP): E5206_02215, E5206_03585.
* Phosphatidylethanolamine <=> 1,2-Diacyl-sn-glycerol. Phosphatidylethanolamine + H2O <=> 1,2-Diacyl-sn-glycerol + Ethanolamine phosphate (R02052, EC 3.1.4.3). Catalysed by phospholipase C: E5206_10940.
* ADP <=> ATP. ATP + NDP <=> ADP + Nucleoside triphosphate (R00331, EC 2.7.4.6). Catalysed by nucleoside-diphosphate kinase: E5206_10580.
* L-Glutamate 5-semialdehyde <=> L-Glutamyl 5-phosphate. L-Glutamate 5-semialdehyde + Orthophosphate + NADP+ <=> L-Glutamyl 5-phosphate + NADPH + H+ (R03313, EC 1.2.1.41). Catalysed by glutamate-5-semialdehyde dehydrogenase: E5206_10620.
* N-Acetyl-L-glutamate 5-semialdehyde <=> N-Acetyl-L-glutamate 5-phosphate. N-Acetyl-L-glutamate 5-semialdehyde + Orthophosphate + NADP+ <=> N-Acetyl-L-glutamate 5-phosphate + NADPH + H+ (R03443, EC 1.2.1.38). Catalysed by N-acetyl-gamma-glutamyl-phosphate reductase: E5206_15965.
* N-Methylputrescine <=> 1-Methylpyrrolinium. N-Methylputrescine + Oxygen + H+ <=> 1-Methylpyrrolinium + Hydrogen peroxide + Ammonia (R04027, EC 1.4.3.21). Catalysed by primary-amine oxidase: E5206_13635.

This pathway is Biosynthesis of secondary metabolites - Arthrobacter sp. PAMC25564.
KEGG pathway artp01110
